A KEGG organism pathway
Organism: Saccharolobus islandicus M.14.25 (Prokaryotes > Archaea > Thermoproteota > Saccharolobus)
Genes are placed on KEGG's reference pathway by orthology. The organism may not use every step.

## Reaction sequence 1
1) Oxaloacetate => Phosphoenolpyruvate. GTP + Oxaloacetate <=> GDP + Phosphoenolpyruvate + CO2 (R00431, EC 4.1.1.32). Catalysed by phosphoenolpyruvate carboxykinase (GTP): M1425_0395. Alternatively: ITP + Oxaloacetate <=> IDP + Phosphoenolpyruvate + CO2 (R00726, EC 4.1.1.32). Catalysed by phosphoenolpyruvate carboxykinase (GTP): M1425_0395.
2) Phosphoenolpyruvate <=> 2-Phospho-D-glycerate. 2-Phospho-D-glycerate <=> Phosphoenolpyruvate + H2O (R00658, EC 4.2.1.11). Catalysed by enolase 1/2/3: M1425_1308.
3) 2-Phospho-D-glycerate <=> 3-Phospho-D-glycerate (R01518, EC 5.4.2.11, 5.4.2.12). Catalysed by 2,3-bisphosphoglycerate-dependent phosphoglycerate mutase: M1425_0053; 2,3-bisphosphoglycerate-independent phosphoglycerate mutase: M1425_1687.
4) 3-Phospho-D-glycerate <=> 3-Phospho-D-glyceroyl phosphate. ATP + 3-Phospho-D-glycerate <=> ADP + 3-Phospho-D-glyceroyl phosphate (R01512, EC 2.7.2.3). Catalysed by phosphoglycerate kinase: M1425_1580.
5) 3-Phospho-D-glyceroyl phosphate <=> D-Glyceraldehyde 3-phosphate. D-Glyceraldehyde 3-phosphate + Orthophosphate + NAD+ <=> 3-Phospho-D-glyceroyl phosphate + NADH + H+ (R01061, EC 1.2.1.59). Catalysed by glyceraldehyde-3-phosphate dehydrogenase (NAD(P)+) (phosphorylating): M1425_1581. Alternatively: D-Glyceraldehyde 3-phosphate + Orthophosphate + NADP+ <=> 3-Phospho-D-glyceroyl phosphate + NADPH + H+ (R01063, EC 1.2.1.59). Catalysed by glyceraldehyde-3-phosphate dehydrogenase (NAD(P)+) (phosphorylating): M1425_1581.
6) D-Glyceraldehyde 3-phosphate <=> Glycerone phosphate (R01015, EC 5.3.1.1). Catalysed by triosephosphate isomerase (TIM): M1425_2718.
7) Glycerone phosphate + D-Glyceraldehyde 3-phosphate <=> D-Fructose 1,6-bisphosphate. D-Fructose 1,6-bisphosphate <=> Glycerone phosphate + D-Glyceraldehyde 3-phosphate (R01068, EC 4.1.2.13). Catalysed by fructose 1,6-bisphosphate aldolase/phosphatase: M1425_1845; fructose-bisphosphate aldolase, class I: M1425_2138.
8) D-Fructose 1,6-bisphosphate => D-Fructose 6-phosphate. D-Fructose 1,6-bisphosphate + H2O <=> D-Fructose 6-phosphate + Orthophosphate (R00762, EC 3.1.3.11). Catalysed by fructose 1,6-bisphosphate aldolase/phosphatase: M1425_1845.

## Reaction sequence 2 (genes listed for only part of it)
1) Pyruvate + Thiamin diphosphate => 2-(alpha-Hydroxyethyl)thiamine diphosphate. Reaction R00014. No gene is listed for this step.
2) 2-(alpha-Hydroxyethyl)thiamine diphosphate + Enzyme N6-(lipoyl)lysine => [Dihydrolipoyllysine-residue acetyltransferase] S-acetyldihydrolipoyllysine + Thiamin diphosphate. Reaction R03270. No gene is listed for this step.
3) [Dihydrolipoyllysine-residue acetyltransferase] S-acetyldihydrolipoyllysine <=> Acetyl-CoA + Enzyme N6-(dihydrolipoyl)lysine. Acetyl-CoA + Enzyme N6-(dihydrolipoyl)lysine <=> CoA + [Dihydrolipoyllysine-residue acetyltransferase] S-acetyldihydrolipoyllysine (R02569, EC 2.3.1.12). Catalysed by pyruvate dehydrogenase E2 component (dihydrolipoyllysine-residue acetyltransferase): M1425_0843.
* Alternative to steps 1-3: Pyruvate => Acetyl-CoA. Pyruvate + CoA + NAD+ <=> Acetyl-CoA + CO2 + NADH + H+ (R00209, EC 1.2.1.104). Catalysed by dihydrolipoyl dehydrogenase: M1425_0839, M1425_1105, M1425_2745; pyruvate dehydrogenase E2 component (dihydrolipoyllysine-residue acetyltransferase): M1425_0843. Alternatively: 2 Reduced ferredoxin + Acetyl-CoA + CO2 + 2 H+ <=> 2 Oxidized ferredoxin + Pyruvate + CoA (R01196, EC 1.2.7.1, 1.2.7.11). Catalysed by pyruvate ferredoxin oxidoreductase alpha subunit: M1425_0344, M1425_2568; pyruvate ferredoxin oxidoreductase beta subunit: M1425_0343, M1425_0371, M1425_2569; pyruvate ferredoxin oxidoreductase delta subunit: M1425_0345, M1425_0373, M1425_2567; pyruvate ferredoxin oxidoreductase gamma subunit: M1425_0374, M1425_2566; 2-oxoglutarate/2-oxoacid ferredoxin oxidoreductase subunit alpha: M1425_2482; 2-oxoglutarate/2-oxoacid ferredoxin oxidoreductase subunit beta: M1425_2481.
4) Enzyme N6-(dihydrolipoyl)lysine <=> Enzyme N6-(lipoyl)lysine. Enzyme N6-(dihydrolipoyl)lysine + NAD+ <=> Enzyme N6-(lipoyl)lysine + NADH + H+ (R07618, EC 1.8.1.4). Catalysed by dihydrolipoyl dehydrogenase: M1425_0839, M1425_1105, M1425_2745.

## Further reactions
* Phosphoenolpyruvate => Pyruvate. ATP + Pyruvate <=> ADP + Phosphoenolpyruvate (R00200, EC 2.7.1.40). Catalysed by pyruvate kinase: M1425_1242.
* alpha-D-Glucose <=> beta-D-Glucose (R01602, EC 5.1.3.3). Catalysed by aldose 1-epimerase: M1425_2577.
* D-Glyceraldehyde 3-phosphate => 3-Phospho-D-glycerate. D-Glyceraldehyde 3-phosphate + NADP+ + H2O <=> 3-Phospho-D-glycerate + NADPH + H+ (R01058, EC 1.2.1.90). Catalysed by glyceraldehyde-3-phosphate dehydrogenase [NAD(P)+]: M1425_2165.
* D-Glyceraldehyde 3-phosphate => 3-Phospho-D-glycerate. D-Glyceraldehyde 3-phosphate + NAD+ + H2O <=> 3-Phospho-D-glycerate + NADH + H+ (R10860, EC 1.2.1.90). Catalysed by glyceraldehyde-3-phosphate dehydrogenase [NAD(P)+]: M1425_2165.
* Pyruvate <=> Phosphoenolpyruvate. ATP + Pyruvate + H2O <=> AMP + Phosphoenolpyruvate + Orthophosphate (R00199, EC 2.7.9.2). Catalysed by pyruvate, water dikinase: M1425_1336.
* Acetyl-CoA => Acetate. ATP + Acetate + CoA <=> ADP + Acetyl-CoA + Orthophosphate (R00229, EC 6.2.1.13). Catalysed by acetate---CoA ligase (ADP-forming): M1425_0734.
* Acetate => Acetyl-CoA. ATP + Acetate + CoA <=> AMP + Diphosphate + Acetyl-CoA (R00235, EC 6.2.1.1). Catalysed by acetyl-CoA synthetase: M1425_0033, M1425_0661, M1425_0671, M1425_0681, M1425_0704, M1425_0804, M1425_0851, M1425_2445.
* Ethanol <=> Acetaldehyde. Ethanol + NAD+ <=> Acetaldehyde + NADH + H+ (R00754, EC 1.1.1.1). Catalysed by alcohol dehydrogenase, propanol-preferring: M1425_0291, M1425_0394, M1425_0848.

Name of this pathway: Glycolysis / Gluconeogenesis - Saccharolobus islandicus M.14.25
KEGG pathway sia00010
Class: Metabolism > Carbohydrate metabolism

Glycolysis is the process of converting glucose into pyruvate and generating small amounts of ATP (energy) and NADH (reducing power). It is a central pathway that produces important precursor metabolites: six-carbon compounds of glucose-6P and fructose-6P and three-carbon compounds of glycerone-P, glyceraldehyde-3P, glycerate-3P, phosphoenolpyruvate, and pyruvate. Acetyl-CoA, another important precursor metabolite, is produced by oxidative decarboxylation of pyruvate. When the enzyme genes of this pathway are examined in completely sequenced genomes, the reaction steps of three-carbon compounds from glycerone-P to pyruvate form a conserved core module, which is found in almost all organisms and which sometimes contains operon structures in bacterial genomes. Gluconeogenesis is a synthesis pathway of glucose from noncarbohydrate precursors. It is essentially a reversal of glycolysis with minor variations of alternative paths.

## Modules complete in this genome
* Glycolysis, core module involving three-carbon compounds (M00002)
* Gluconeogenesis, oxaloacetate => fructose-6P (M00003)
* Pyruvate oxidation, pyruvate => acetyl-CoA (M00307)
